Transport [c, lp] in Saccharomyces cerevisiae S288C
Subsystem of Model Exported from COBRA Toolbox (hongzhonglu/yeast_GEM_multi_omics_analysis), a genome-scale metabolic model of Saccharomyces cerevisiae S288C. It holds 34 reactions.

1. ergosterol transport
   ergosterol (s_0666) <=> ergosterol (s_0669)  (cytoplasm)

2. H+ diffusion
   H+ (s_0794) <=> H+ (s_0798)  (cytoplasm)

3. coenzyme A: cytoplasm to LP
   CoA (s_0529) <=> CoA (s_0531)  (cytoplasm)
   Note: MetaNetX ID curated (PR #220)

4. hexadecanoate (n-C16:0) transport, cytoplasm-lipid particle
   palmitate (s_1286) <=> palmitate (s_2846)  (cytoplasm)

5. hexadecenoate (n-C16:1) transport, cytoplasm-lipid particle
   palmitoleate (s_1293) <=> palmitoleate (s_2848)  (cytoplasm)

6. octadecanoate (n-C18:0) transport, cytoplasm-lipid particle
   stearate (s_1449) <=> stearate (s_2850)  (cytoplasm)

7. octadecenoate (n-C18:1) transport, cytoplasm-lipid particle
   oleate (s_1260) <=> oleate (s_2852)  (cytoplasm)

8. lauroyl-CoA transport, cytoplasm-lipid particle
   lauroyl-CoA (s_1073) <=> lauroyl-CoA (s_2843)  (cytoplasm)

9. myristoyl-CoA transport, cytoplasm-lipid particle
   myristoyl-CoA (s_1176) <=> myristoyl-CoA (s_2845)  (cytoplasm)

10. palmitoyl-CoA transport, cytoplasm-lipid particle
   palmitoyl-CoA (s_1302) <=> palmitoyl-CoA (s_2847)  (cytoplasm)

11. palmitoleoyl-CoA transport, cytoplasm-lipid particle
   palmitoleoyl-CoA(4-) (s_2877) <=> palmitoleoyl-CoA(4-) (s_2849)  (cytoplasm)

12. stearoyl-CoA transport, cytoplasm-lipid particle
   stearoyl-CoA (s_1454) <=> stearoyl-CoA (s_2851)  (cytoplasm)

13. oleoyl-CoA transport, cytoplasm-lipid particle
   oleoyl-CoA (s_1262) <=> oleoyl-CoA (s_2853)  (cytoplasm)

14. glycerol 3-phosphate transport, cytoplasm-lipid particle
   glycerol 3-phosphate (s_0767) <=> glycerol 3-phosphate (s_0769)  (cytoplasm)

15. dihydroxyacetone phosphate transport, cytoplasm-lipid particle
   dihydroxyacetone phosphate (s_0629) <=> dihydroxyacetone phosphate (s_0631)  (cytoplasm)

16. NADPH transport, cytoplasm-lipid particle
   NADPH (s_1212) <=> NADPH (s_2952)  (cytoplasm)

17. NADP(+) transport, cytoplasm-lipid particle
   NADP(+) (s_1207) <=> NADP(+) (s_2953)  (cytoplasm)

18. ATP transport, cytoplasm-lipid particle
   ATP (s_0434) <=> ATP (s_2840)  (cytoplasm)

19. AMP transport, cytoplasm-lipid particle
   AMP (s_0423) <=> AMP (s_2842)  (cytoplasm)

20. diphosphate transport, cytoplasm-lipid particle
   diphosphate (s_0633) <=> diphosphate (s_0635)  (cytoplasm)

21. diglyceride (1-16:0, 2-16:1) transport, cytoplasm-lipid particle
   diglyceride (1-16:0, 2-16:1) (s_3497) <=> diglyceride (1-16:0, 2-16:1) (s_3043)  (cytoplasm)

22. diglyceride (1-16:1, 2-16:1) transport, cytoplasm-lipid particle
   diglyceride (1-16:1, 2-16:1) (s_3500) <=> diglyceride (1-16:1, 2-16:1) (s_3047)  (cytoplasm)

23. diglyceride (1-18:0, 2-16:1) transport, cytoplasm-lipid particle
   diglyceride (1-18:0, 2-16:1) (s_3502) <=> diglyceride (1-18:0, 2-16:1) (s_3051)  (cytoplasm)

24. diglyceride (1-18:1, 2-16:1) transport, cytoplasm-lipid particle
   diglyceride (1-18:1, 2-16:1) (s_3504) <=> diglyceride (1-18:1, 2-16:1) (s_3055)  (cytoplasm)

25. diglyceride (1-16:0, 2-18:1) transport, cytoplasm-lipid particle
   diglyceride (1-16:0, 2-18:1) (s_3506) <=> diglyceride (1-16:0, 2-18:1) (s_3045)  (cytoplasm)

26. diglyceride (1-16:1, 2-18:1) transport, cytoplasm-lipid particle
   diglyceride (1-16:1, 2-18:1) (s_3508) <=> diglyceride (1-16:1, 2-18:1) (s_3049)  (cytoplasm)

27. diglyceride (1-18:0, 2-18:1) transport, cytoplasm-lipid particle
   diglyceride (1-18:0, 2-18:1) (s_3510) <=> diglyceride (1-18:0, 2-18:1) (s_3053)  (cytoplasm)

28. diglyceride (1-18:1, 2-18:1) transport, cytoplasm-lipid particle
   diglyceride (1-18:1, 2-18:1) (s_3512) <=> diglyceride (1-18:1, 2-18:1) (s_3057)  (cytoplasm)

29. H2O transport, cytoplasm-lipid particle
   H2O (s_0803) <=> H2O (s_3657)  (cytoplasm)

30. glycerol transport, lipid particle-cytoplasm
   glycerol (s_3684) <=> glycerol (s_0765)  (cytoplasm)

31. docosanoyl-CoA transport, lipid particle-cytoplasm
   docosanoyl-CoA (s_2872) <=> docosanoyl-CoA (s_2880)  (cytoplasm)

32. tetracosanoyl-CoA transport, lipid particle-cytoplasm
   tetracosanoyl-CoA (s_2874) <=> tetracosanoyl-CoA (s_1479)  (cytoplasm)

33. hexacosanoyl-CoA transport, lipid particle-cytoplasm
   hexacosanoyl-CoA (s_2876) <=> hexacosanoyl-CoA (s_0816)  (cytoplasm)

34. farnesyl diphosphate transport
   farnesyl diphosphate (s_0190) <=> farnesyl diphosphate (s_0692)  (cytoplasm)